D-Glutamine and D-glutamate metabolism in Lentilactobacillus parabuchneri
Subsystem of Lactobacillus parabuchneri strain FAM23167 (Tjmoutinho/Lactobacillus), a genome-scale metabolic model of Lentilactobacillus parabuchneri. It holds 3 reactions and 3 genes.
The model file names no subsystems; reactions are grouped by the subsystem or pathway that their identifiers have in BiGG, VMH, KEGG or MetaCyc, so a group may be only a fragment of its pathway.

1. glutamate racemase (rxn00193_c), EC 5.1.1.3
   L-Glutamate <=> D-Glutamate  (cytosol)
   Genes: 152331_._27_._peg_._2610 or 152331_._27_._peg_._1356

2. UDP-N-acetylmuramoyl-L-alanine:D-glutamate ligase(ADP-forming) (rxn02008_c), EC 6.3.2.9
   ATP + D-Glutamate + UDP-N-acetylmuramoyl-L-alanine => ADP + Phosphate + H+ + UDP-N-acetylmuramoyl-L-alanyl-D-glutamate  (cytosol)
   Genes: 152331_._27_._peg_._218

3. UDP-N-acetylmuramate:L-alanine ligase (ADP-forming) (rxn02286_c), EC 6.3.2.8
   ATP + L-Alanine + UDP-MurNAc => ADP + Phosphate + H+ + UDP-N-acetylmuramoyl-L-alanine  (cytosol)